inosine-5'-phosphate biosynthesis III in an organism or community that the file does not name
Subsystem of SGB_008 (petemeng/metagenomics-best-practices), a genome-scale metabolic model of an organism or community that the file does not name. It holds 3 reactions and 3 genes.
The model file names no subsystems; reactions are grouped by the subsystem or pathway that their identifiers have in BiGG, VMH, KEGG or MetaCyc, so a group may be only a fragment of its pathway.

1. N6-(1,2-dicarboxyethyl)AMP AMP-lyase (fumarate-forming), EC 4.3.2.2
   Adenylosuccinate <=> AMP + Fumarate  (cytosol)
   Genes: SGB_008__k141_42790_2

2. 1-(5'-Phosphoribosyl)-5-amino-4-(N-succinocarboxamide)-imidazole AMP-lyase, EC 4.3.2.2
   SAICAR <=> H+ + Fumarate + AICAR  (cytosol)
   Genes: SGB_008__k141_42790_2

3. 5-formaminoimidazole-4-carboxamide-1-beta-D-ribofuranosyl 5'-monophosphate synthetase, EC 6.3.4.23
   ATP + AICAR + Formate => Phosphate + ADP + FAICAR  (cytosol)
   Genes: SGB_008__k141_1114_7 or SGB_008__k141_1179_2